AGORA2 Bacillus cereus F: Bile acid metabolism
Organism: Bacillus cereus F
3 reactions and 21 genes.

1. Glycodeoxycholate hydrolysis by bile salt hydrolase (EC 3.5.1.24)
   Glycodeoxycholic Acid + H2O → deoxycholic acid + Glycine + H+  (extracellular space)
   Genes: MW1_RS22075 or MW1_RS17600 or MW1_RS26030 or WP_016717421.1 or MW1_RS05910 or WP_016718554.1 or WP_000135295.1 or MW1_RS05255 or MW1_RS26260 or WP_001240643.1 or WP_016718257.1 or WP_016718236.1 or WP_016718928.1 or WP_000542512.1 or WP_016716829.1 or MW1_RS16095 or WP_029141157.1 or MW1_RS04435 or WP_016717701.1

2. rxn03289
   3alpha,7alpha,12alpha,24-Tetrahydroxy-5beta-cholestanoyl-CoA + NAD+ ⇌ 3alpha,7alpha,12alpha-trihydroxy-24-oxo-5beta-cholestan-26-oyl-CoA(4-) + H+ + NADH  (cytosol)
   Genes: MW1_RS25130 or WP_016718844.1

3. Taurodeoxycholate hydrolysis by bile salt hydrolase (EC 3.5.1.24)
   H2O + Taurodeoxycholic acid → deoxycholic acid + Taurine  (extracellular space)
   Genes: MW1_RS22075 or MW1_RS17600 or MW1_RS26030 or WP_016717421.1 or MW1_RS05910 or MW1_RS26260 or WP_001240643.1 or WP_016718257.1 or WP_016718928.1 or WP_000542512.1 or WP_016718236.1 or WP_016716829.1 or WP_029141157.1 or MW1_RS16095 or WP_016717701.1 or MW1_RS04435 or WP_016718554.1 or WP_000135295.1 or MW1_RS05255